AGORA2 Acinetobacter baumannii ABNIH4: Folate metabolism
Organism: Acinetobacter baumannii ABNIH4
24 reactions and 23 genes.

- chorismate + L-glutamine → 4-amino-4-deoxychorismate + L-glutamate in the cytosol. 4-amino-4-deoxychorismate synthase (EC 2.6.1.85), encoded by 992405.3.3487_21.peg or 992405.3.3747_22.peg or 992405.3.3748_22.peg or 992405.3.3749_22.peg. MetaNetX MNXR30623.
- 4-amino-4-deoxychorismate → 4-Aminobenzoate + H+ + Pyruvate in the cytosol. 4-aminobenzoate synthase (EC 4.1.3.38), encoded by 992405.3.976.peg. MetaNetX MNXR467.
- 2-Amino-4-hydroxy-6-hydroxymethyl-7,8-dihydropteridine + 4-Aminobenzoate → Dihydropteroate + H2O in the cytosol. dihydropteroate synthase (EC 2.5.1.15), encoded by ABNIH4_RS38715. MetaNetX MNXR1587.
- ATP + Dihydropteroate + L-glutamate → ADP + 7,8-Dihydrofolate + H+ + phosphate in the cytosol. dihydrofolate synthase (EC 6.3.2.12), encoded by 992405.3.285_11_19.peg. MetaNetX MNXR32670.
- 7,8-Dihydrofolate + NADP+ ⇌ Folate + NADPH in the cytosol. dihydrofolate reductase (EC 1.5.1.3), encoded by ABNIH4_RS27650. MetaNetX MNXR2269.
- 7,8-Dihydrofolate + H+ + NADPH ⇌ NADP+ + 5,6,7,8-Tetrahydrofolate in the cytosol. Dihydrofolate Reductase (EC 1.5.1.3), encoded by 992405.3.1303_12.peg or 992405.3.3352_12.peg. Rhea 15012; KEGG R00939; MetaNetX MNXR97401.
- ATP + L-glutamate + 5,6,7,8-Tetrahydrofolate → ADP + H+ + phosphate + Tetrahydrofolyl-[Glu](2) in the cytosol. TetrahydrofolateL-glutamate gamma-ligase (ADP-forming) (EC 6.3.2.17), encoded by 992405.3.285_11_19.peg. MetaNetX MNXR82872.
- 2-Amino-4-hydroxy-6-hydroxymethyl-7,8-dihydropteridine diphosphate + 4-Aminobenzoate → Dihydropteroate + Diphosphate in the cytosol. dihydropteroate synthase (EC 2.5.1.15), encoded by 992405.3.3539.peg. MetaNetX MNXR69004.
- 10-Formyltetrahydrofolate + ATP + 4 L-glutamate → 10-formyltetrahydrofolate-[Glu](5) + ADP + 3 H2O + H+ + phosphate in the cytosol. Folylpolyglutamate Synthetase (10Fthf) (EC 6.3.2.17), encoded by ABNIH4_RS22545 and ABNIH4_RS22545. MetaNetX MNXR81305.
- 7,8-dihydroneopterin 3-triphosphate(4-) + 3 H2O → Dihydroneopterin + 2 H+ + 3 phosphate in the cytosol. alkaline phosphatase (Dihydroneopterin) (EC 3.1.3.1), encoded by ABNIH4_RS27685. MetaNetX MNXR603.
- Dihydroneopterin → 2-Amino-4-hydroxy-6-hydroxymethyl-7,8-dihydropteridine + glycolaldehyde in the cytosol. dihydroneopterin aldolase (EC 4.1.2.25), encoded by 992405.3.592_7.peg. MetaNetX MNXR1567.
- 2-Amino-4-hydroxy-6-hydroxymethyl-7,8-dihydropteridine + ATP → 2-Amino-4-hydroxy-6-hydroxymethyl-7,8-dihydropteridine diphosphate + AMP + H+ in the cytosol. 2-amino-4-hydroxy-6-hydroxymethyldihydropteridine diphosphokinase (EC 2.7.6.3), encoded by 992405.3.1494.peg or 992405.3.593.peg. MetaNetX MNXR55638.
- meso-2,6-Diaminoheptanedioate + H2O + NADP+ ⇌ H+ + L-2-Amino-6-oxopimelate + NADPH + Ammonium in the cytosol. Meso-diaminopimelate D-dehydrogenase (EC 1.4.1.16), encoded by 992405.3.495.peg. MetaNetX MNXR93769.
- 7,8-dihydroneopterin 3-triphosphate(4-) + H2O → Dihydroneopterin monophosphate + H+ + Diphosphate in the cytosol. Dihydroneopterin triphosphate pyrophosphatase (EC 3.6.1.-), no gene assigned. MetaNetX MNXR1717.
- Dihydroneopterin monophosphate + H2O → Dihydroneopterin + phosphate in the cytosol. Dihydroneopterin monophosphate dephosphorylase (EC 3.6.1.-), no gene assigned. MetaNetX MNXR1716.
- 5-formyltetrahydrofolate(2-) + ATP → ADP + 5,10-Methenyltetrahydrofolate + phosphate in the cytosol. 5-Formethyltetrahydrofolate Cyclo-Ligase (EC 6.3.3.2), encoded by ABNIH4_RS39200. Rhea 10491; KEGG R02301; MetaNetX MNXR99668.
- H2O + 5,10-Methenyltetrahydrofolate ⇌ 10-Formyltetrahydrofolate + H+ in the cytosol. Methenyltetrahydrofolate Cyclohydrolase (EC 3.5.4.9), encoded by ABNIH4_RS39410 and ABNIH4_RS39410. Rhea 23703; KEGG R01655; MetaNetX MNXR101748.
- 10-Formyltetrahydrofolate + H2O → Formate + H+ + 5,6,7,8-Tetrahydrofolate in the cytosol. formyltetrahydrofolate deformylase (EC 3.5.1.10), encoded by ABNIH4_RS27620. MetaNetX MNXR2317.
- 5,10-Methylenetetrahydrofolate + NADP+ ⇌ 5,10-Methenyltetrahydrofolate + NADPH in the cytosol. Methylenetetrahydrofolate Dehydrogenase (NADP) (EC 1.5.1.5), encoded by ABNIH4_RS39410 and ABNIH4_RS39410. Rhea 22815; KEGG R01220; MetaNetX MNXR101749.
- 5-Methyltetrahydrofolate + NADP+ ⇌ 2 H+ + 5,10-Methylenetetrahydrofolate + NADPH in the cytosol. methylenetetrahydrofolate reductase NADPH2 (EC 1.5.1.20), encoded by ABNIH4_RS31405 or ABNIH4_RS29545. MetaNetX MNXR3645.
- GTP + H2O → Formamidopyrimidine nucleoside triphosphate in the cytosol. GTP 7, 8-8, 9-Dihydrolase (EC 3.5.4.16), encoded by ABNIH4_RS38400. MetaNetX MNXR2834.
- Formamidopyrimidine nucleoside triphosphate + H2O → 2,5-Diaminopyrimidine nucleoside triphosphate + Formate + H+ in the cytosol. Formamidopyrimidine Nucleoside Triphosphate 7, 8-8, 9-Dihydrolase (EC 3.5.4.16), encoded by ABNIH4_RS38400. MetaNetX MNXR85297.
- 2,5-Diaminopyrimidine nucleoside triphosphate → 2,5-Diamino-6-(5-triphosphoryl-3,4-trihydroxy-2-oxopentyl)- amino-4-oxopyrimidine in the cytosol. GTP 7, 8-8, 9-Dihydrolase (EC 3.5.4.16), encoded by ABNIH4_RS38400. MetaNetX MNXR74388.
- 7,8-dihydroneopterin 3-triphosphate(4-) + H2O → 2,5-Diamino-6-(5-triphosphoryl-3,4-trihydroxy-2-oxopentyl)- amino-4-oxopyrimidine in the cytosol. 2-Amino-4-Hydroxy-6- (Erythro-1, 2, 3-Trihydroxypropyl) Dihydropteridine Triphosphate 7, 8-8, 9-Dihydrolase (EC 3.5.4.16), encoded by ABNIH4_RS38400. MetaNetX MNXR74304.

Genes: 992405.3.976.peg, 992405.3.3487_21.peg, 992405.3.3747_22.peg, 992405.3.3748_22.peg, 992405.3.3749_22.peg, ABNIH4_RS27685, 992405.3.495.peg, ABNIH4_RS27650, 992405.3.1303_12.peg, 992405.3.3352_12.peg, 992405.3.285_11_19.peg, 992405.3.592_7.peg, ABNIH4_RS38715, 992405.3.3539.peg, ABNIH4_RS22545, ABNIH4_RS39200, ABNIH4_RS27620, 992405.3.1494.peg, 992405.3.593.peg, ABNIH4_RS31405, ABNIH4_RS29545, ABNIH4_RS39410, ABNIH4_RS38400